Pyruvate metabolism in Lachnospira nov ERR1022394
Subsystem of AGORA2 Lachnospira nov ERR1022394, a genome-scale metabolic model of Lachnospira nov ERR1022394, version 2.01. It holds 17 reactions and 20 genes.
Reactions are grouped by the subsystem they have in other AGORA2 strains.

1. aldehyde dehydrogenase (aminoacetaldehyde, nad[c]) (AACGLYDH), EC 1.2.1.3
   Aminoacetaldehyde + H2O + NAD+ <=> Glycine + 2 H+ + NADH  (cytoplasm)
   Genes: ERR1022394.contigs.RAST.CDS.169
   MetaNetX MNXR27865

2. acetaldehyde dehydrogenase (acetylating) (ACALD), EC 1.2.1.10
   Acetaldehyde + CoA + NAD+ <=> Acetyl-CoA + H+ + NADH  (cytoplasm)
   Genes: ERR1022394.contigs.RAST.CDS.716
   MetaNetX MNXR353

3. Acetyl-CoA:carbon-dioxide ligase (ADP-forming) (ACCOACL), EC 6.4.1.2
   Acetyl-CoA + Carboxybiotin-carboxyl-carrier protein => Holocarboxylase (biotin covalent bound to Lys residue of apoC) + Malonyl-CoA  (cytoplasm)
   Genes: (ERR1022394.contigs.RAST.CDS.333 or ERR1022394.contigs.RAST.CDS.2683 or ERR1022394.contigs.RAST.CDS.1975) and (ERR1022394.contigs.RAST.CDS.332 or ERR1022394.contigs.RAST.CDS.1974 or ERR1022394.contigs.RAST.CDS.2683)
   MetaNetX MNXR48676

4. Pyruvate-flavodoxin oxidoreductase (EC 1.2.7.-) (POR4), EC 1.2.7.1
   Acetyl-CoA + CO2 + Reduced ferredoxin <=> CoA + Oxidized ferredoxin + H+ + Pyruvate  (cytoplasm)
   Genes: ERR1022394.contigs.RAST.CDS.2336
   MetaNetX MNXR84837

5. D-Lactate Dehydrogenase (LDH_D), EC 1.1.1.28
   D-lactate + NAD+ <=> H+ + NADH + Pyruvate  (cytoplasm)
   Genes: ERR1022394.contigs.RAST.CDS.1520
   Rhea 16372; KEGG R00704; MetaNetX MNXR101037

6. pyruvate formate lyase (PFL), EC 2.3.1.54
   CoA + Pyruvate => Acetyl-CoA + Formate  (cytoplasm)
   Genes: ERR1022394.contigs.RAST.CDS.282 or ERR1022394.contigs.RAST.CDS.1768
   MetaNetX MNXR4175

7. phosphotransacetylase (PTAr), EC 2.3.1.8
   Acetyl-CoA + phosphate <=> Acetyl phosphate + CoA  (cytoplasm)
   Genes: ERR1022394.contigs.RAST.CDS.2831
   MetaNetX MNXR4502

8. acetate kinase (ACKr), EC 2.7.2.1
   Acetate + ATP <=> Acetyl phosphate + ADP  (cytoplasm)
   Genes: ERR1022394.contigs.RAST.CDS.2830
   MetaNetX MNXR390

9. alcohol dehydrogenase (glycerol) (ALCD19), EC 1.1.1.1
   D-Glyceraldehyde + H+ + NADH <=> Glycerol + NAD+  (cytoplasm)
   Genes: ERR1022394.contigs.RAST.CDS.716 or ERR1022394.contigs.RAST.CDS.170 or ERR1022394.contigs.RAST.CDS.1131
   MetaNetX MNXR68334

10. Hydroxyacylglutathione Hydrolase (GLYOX), EC 3.1.2.6
   H2O + (R)-S-lactoylglutathionate(1-) => Reduced glutathione + H+ + D-lactate  (cytoplasm)
   Genes: ERR1022394.contigs.RAST.CDS.1751
   Rhea 25248; KEGG R01736; MetaNetX MNXR100353

11. D-Lactate dehydrogenase irreversible (D_LACD), EC 1.1.2.4, 1.1.2.5
   2 Ferricytochrome c + D-lactate => 2 Ferrocytochrome C + 2 H+ + Pyruvate  (cytoplasm)
   Genes: ERR1022394.contigs.RAST.CDS.1520
   MetaNetX MNXR68632

12. D-lactate dehydrogenase (LDH_D2), EC 1.1.2.4
   D-lactate + Ubiquinone-8 => Pyruvate + Ubiquinol-8  (cytoplasm)
   Genes: ERR1022394.contigs.RAST.CDS.1520
   MetaNetX MNXR69308

13. L-Lactate dehydrogenase, irreversible (L_LACD)
   2 Ferricytochrome c + L-lactate => 2 Ferrocytochrome C + 2 H+ + Pyruvate  (cytoplasm)
   Genes: ERR1022394.contigs.RAST.CDS.1672 or ERR1022394.contigs.RAST.CDS.957

14. L-Lactate dehydrogenase (ubiquinone) (L_LACD2), EC 1.1.2.3
   L-lactate + Ubiquinone-8 => Pyruvate + Ubiquinol-8  (cytoplasm)
   Genes: ERR1022394.contigs.RAST.CDS.957 or ERR1022394.contigs.RAST.CDS.1672
   MetaNetX MNXR55668

15. L-Lactate dehydrogenase (menaquinone) (L_LACD3), EC 1.1.2.3
   L-lactate + Menaquinone 8 => Menaquinol 8 + Pyruvate  (cytoplasm)
   Genes: ERR1022394.contigs.RAST.CDS.1672 or ERR1022394.contigs.RAST.CDS.957
   MetaNetX MNXR69304

16. Malic Enzyme (NADP) (ME2), EC 1.1.1.40
   L-malate + NADP+ => CO2 + NADPH + Pyruvate  (cytoplasm)
   Genes: ERR1022394.contigs.RAST.CDS.2546
   Rhea 18256; KEGG R00216; MetaNetX MNXR101443

17. Methylglyoxal Synthase (MGSA), EC 4.2.3.3
   Dihydroxyacetone phosphate => methylglyoxal + phosphate  (cytoplasm)
   Genes: ERR1022394.contigs.RAST.CDS.2769
   Rhea 17940; KEGG R01016; MetaNetX MNXR101551

Genes: ERR1022394.contigs.RAST.CDS.169, ERR1022394.contigs.RAST.CDS.716, ERR1022394.contigs.RAST.CDS.333, ERR1022394.contigs.RAST.CDS.2683, ERR1022394.contigs.RAST.CDS.1975, ERR1022394.contigs.RAST.CDS.332, ERR1022394.contigs.RAST.CDS.1974, ERR1022394.contigs.RAST.CDS.2830, ERR1022394.contigs.RAST.CDS.170, ERR1022394.contigs.RAST.CDS.1131, ERR1022394.contigs.RAST.CDS.1520, ERR1022394.contigs.RAST.CDS.1751, ERR1022394.contigs.RAST.CDS.1672, ERR1022394.contigs.RAST.CDS.957, ERR1022394.contigs.RAST.CDS.2546, ERR1022394.contigs.RAST.CDS.2769, ERR1022394.contigs.RAST.CDS.282, ERR1022394.contigs.RAST.CDS.1768, ERR1022394.contigs.RAST.CDS.2336, ERR1022394.contigs.RAST.CDS.2831